Arginine and proline metabolism - Enterococcus faecium ATCC 8459 = NRRL B-2354
KEGG pathway efm00330
Organism: Enterococcus faecium ATCC 8459 = NRRL B-2354 (Prokaryotes > Bacteria > Bacilli > Enterococcus)
Projected from a reference pathway through KEGG orthologs, so not all of it need apply to this organism.
Class: Metabolism > Amino acid metabolism

[Proline biosynthesis, glutamate => proline (module M00015, complete in this genome)]
1. L-Glutamate => L-Glutamyl 5-phosphate. ATP + L-Glutamate <=> ADP + L-Glutamyl 5-phosphate (R00239, EC 2.7.2.11). Catalysed by glutamate 5-kinase: M7W_2621.
2. L-Glutamyl 5-phosphate => L-Glutamate 5-semialdehyde. L-Glutamate 5-semialdehyde + Orthophosphate + NADP+ <=> L-Glutamyl 5-phosphate + NADPH + H+ (R03313, EC 1.2.1.41). Catalysed by glutamate-5-semialdehyde dehydrogenase: M7W_2622.
3. L-Glutamate 5-semialdehyde <=> (S)-1-Pyrroline-5-carboxylate. L-Glutamate 5-semialdehyde <=> (S)-1-Pyrroline-5-carboxylate + H2O (R03314). Non-enzymatic.
4. (S)-1-Pyrroline-5-carboxylate <=> L-Proline. L-Proline + NADP+ <=> (S)-1-Pyrroline-5-carboxylate + NADPH + H+ (R01251, EC 1.5.1.2). Catalysed by pyrroline-5-carboxylate reductase: M7W_2599.

[Further reactions]
  (S)-1-Pyrroline-5-carboxylate <=> L-Proline. L-Proline + NAD+ <=> (S)-1-Pyrroline-5-carboxylate + NADH + H+ (R01248, EC 1.5.1.2). Catalysed by pyrroline-5-carboxylate reductase: M7W_2599.
  4-Guanidinobutanamide => 4-Guanidinobutanoate. 4-Guanidinobutanamide + H2O <=> 4-Guanidinobutanoate + Ammonia (R03180, EC 3.5.1.4). Catalysed by amidase: M7W_1925.
  Agmatine => N-Carbamoylputrescine. Agmatine + H2O <=> N-Carbamoylputrescine + Ammonia (R01416, EC 3.5.3.12). Catalysed by agmatine deiminase: M7W_2224, M7W_2226.
  N-Methylhydantoin <=> N-Carbamoylsarcosine. ATP + N-Methylhydantoin + 2 H2O <=> ADP + Orthophosphate + N-Carbamoylsarcosine (R03187, EC 3.5.2.14). Catalysed by N-methylhydantoinase A: M7W_456.
  L-1-Pyrroline-3-hydroxy-5-carboxylate => Hydroxyproline. Hydroxyproline + NAD+ <=> L-1-Pyrroline-3-hydroxy-5-carboxylate + NADH + H+ (R03291, EC 1.5.1.2). Catalysed by pyrroline-5-carboxylate reductase: M7W_2599.
  L-1-Pyrroline-3-hydroxy-5-carboxylate => Hydroxyproline. Hydroxyproline + NADP+ <=> L-1-Pyrroline-3-hydroxy-5-carboxylate + NADPH + H+ (R03293, EC 1.5.1.2). Catalysed by pyrroline-5-carboxylate reductase: M7W_2599.

[Modules complete in this genome]
  Proline biosynthesis, glutamate => proline (M00015)
